2702.528 (emmamglass/bacterialvaginosis_interactions): Amino sugar and nucleotide sugar metabolism
Organism: Gardnerella vaginalis
12 reactions and 12 genes.
The model file names no subsystems; reactions are grouped by the subsystem or pathway that their identifiers have in BiGG, VMH, KEGG or MetaCyc, so a group may be only a fragment of its pathway.
The model names genes by KEGG entries, such as pmai:CF386_11325. These are probably homologs, not this organism's own genes.

reaction | equation | compartment | EC | gene rule | PMID
rxn07476_c: Udp-4-Deoxy-4-Formamido-L-Arabinose:Undecaprenyl-Phosphate 4-Deoxy-4-Formamido-L-Arabinosyltransferase | UDP-L-Ara4FN + H+ + Undecaprenylphosphate <=> Undecaprenyl phosphate alpha-L-Ara4FN + UDP | cytosol | 2.4.2.-, 2.7.8.30 | pmai:CF386_11325 | -
rxn15005_c: chitobiose N-acetylglucosaminohydrolase | Chitobiose + H2O <=> 2 N-Acetyl-beta-D-glucosamine | cytosol | 3.2.1.52 | vig:BKP57_05100 or rbar:AWN76_000305 | -
rxn15155_c: Atp:N-Acetyl-D-Glucosamine 6-Phosphotransferase | ATP + N-Acetyl-beta-D-glucosamine <=> N-Acetyl-D-glucosamine 6-phosphate + ADP + H+ | cytosol | 2.7.1.59 | cgo:Corgl_1762 | -
rxn01506_c: N-Acetyl-D-glucosamine 6-phosphate 2-epimerase | N-Acetyl-D-glucosamine 6-phosphate <=> N-Acetylmannosamine 6-phosphate | cytosol | 5.1.3.9 | plp:Ple7327_1752 | -
rxn02285_c: UDP-N-acetylmuramate:NADP+ oxidoreductase | UDP-MurNAc + NADP <=> NADPH + H+ + UDP-N-acetylglucosamine enolpyruvate | cytosol | 1.1.1.158, 1.3.1.98 | lmu:LBLM1_09030 | -
rxn02284_c: UDP-N-acetylmuramate:NADP+ oxidoreductase | UDP-MurNAc + NAD <=> NADH + H+ + UDP-N-acetylglucosamine enolpyruvate | cytosol | 1.1.1.158, 1.3.1.98 | lmu:LBLM1_09030 | -
rxn32450_c: Phosphoglucosamine Mutase | D-Glucosamine phosphate <=> D-Glucosamine1-phosphate | cytosol | 5.4.2.10 | lre:Lreu_0409 | -
rxn30020_c: Glucosamine-1-Phosphate N-Acetyltransferase | D-Glucosamine1-phosphate + Acetyl-CoA => CoA + H+ + N-Acetyl-D-glucosamine1-phosphate | cytosol | 2.3.1.157 | lre:Lreu_0220 | -
rxn30068_c: Udp-N-Acetylglucosamine Diphosphorylase | N-Acetyl-D-glucosamine1-phosphate + UTP <=> PPi + UDP-N-acetylglucosamine | cytosol | 2.7.7.23 | lre:Lreu_0220 | -
rxn00461_c: Phosphoenolpyruvate:Udp-N-Acetyl-D-Glucosamine 1-Carboxyvinyl-Transferase | UDP-N-acetylglucosamine + Phosphoenolpyruvate => UDP-N-acetylglucosamine enolpyruvate + Phosphate | cytosol | 2.5.1.7 | lrr:N134_02525 or lrt:LRI_1726 | -
rxn00297_c: UDP-N-acetyl-D-glucosamine 2-epimerase | UDP-N-acetylglucosamine <=> UDP-N-acetyl-D-mannosamine | cytosol | 5.1.3.14 | lor:AYI71_02520 | -
rxn30780_c: RXN-1223 | UDP-glucose + Sulfite <=> UDP-6-sulfoquinovose + H2O | cytosol | 3.13.1.1 | calt:Cal6303_5414 | -

Genes: lre:Lreu_0220, pmai:CF386_11325, lrr:N134_02525, lrt:LRI_1726, vig:BKP57_05100, rbar:AWN76_000305, lmu:LBLM1_09030, lor:AYI71_02520, lre:Lreu_0409, calt:Cal6303_5414, cgo:Corgl_1762, plp:Ple7327_1752